2014_09_10_model (marichards/methanococcus): Pyrimidine metabolism
Organism: an organism or community that the file does not name
28 reactions and 24 genes.
The model file names no subsystems; reactions are grouped by the subsystem or pathway that their identifiers have in BiGG, VMH, KEGG or MetaCyc, so a group may be only a fragment of its pathway.

1. ATP:nucleoside-diphosphate phosphatransferase (rxn01678_c0), EC 2.7.4.6
   ATP + dUDP ⇌ ADP + dUTP  (cytosol)
   Genes: mmp0283

2. dUTP nucleotidohydrolase (rxn01519_c0), EC 3.6.1.19, 3.6.1.23
   H2O + dUTP → PPi + dUMP  (cytosol)
   Genes: mmp1075

3. 5,10-Methylenetetrahydrofolate:dUMP C-methyltransferase (rxn01520_c0), EC 2.1.1.45
   dUMP + 5-10-Methylenetetrahydrofolate → dTMP + Dihydrofolate  (cytosol)
   Genes: mmp1379 or mmp0986

4. ATP:dTMP phosphotransferase (rxn01513_c0), EC 2.7.4.12, 2.7.4.13, 2.7.4.9
   ATP + dTMP ⇌ ADP + dTDP  (cytosol)
   Genes: mmp1034

5. ATP:nucleoside-diphosphate phosphatransferase (rxn01512_c0), EC 2.7.4.6
   ATP + dTDP ⇌ ADP + TTP  (cytosol)
   Genes: mmp0283

6. Cytosine aminohydrolase (rxn00717_c0), EC 3.5.4.1
   H + H2O + Cytosine → NH3 + Uracil  (cytosol)
   Genes: mmp0869

7. UMP:pyrophosphate phosphoribosyltransferase (rxn00711_c0), EC 2.4.2.9
   Uracil + PRPP → PPi + UMP  (cytosol)
   Genes: mmp0680

8. ATP:nucleoside-phosphate phosphotransferase (rxn00119_c0), EC 2.7.4.14, 2.7.4.22, 2.7.4.4
   ATP + UMP → ADP + UDP  (cytosol)
   Genes: mmp0385

9. Uracil hydro-lyase (adding D-ribose 5-phosphate) (rxn00776_c0), EC 3.2.-.-, 4.2.1.70
   ribose-5-phosphate + Uracil → H2O + Pseudouridine_5'-phosphate  (cytosol)
   Genes: mmp0268

10. ATP:nucleoside-diphosphate phosphatransferase (rxn00117_c0), EC 2.7.4.6
   ATP + UDP ⇌ ADP + UTP  (cytosol)
   Genes: mmp0283

11. UTP:ammonia ligase(ADP-forming) (rxn00410_c0), EC 6.3.4.2
   ATP + NH3 + UTP ⇌ 2 H + Phosphate + ADP + CTP  (cytosol)
   Genes: mmp0893

12. ATP:nucleoside-diphosphate phosphatransferase (rxn00409_c0), EC 2.7.4.6
   ATP + CDP ⇌ ADP + CTP  (cytosol)
   Genes: mmp0283

13. Ribonucleotide reductase: CTP (rxn05235_c0), EC 1.17.4.2
   Reduced thioredoxin + CTP → Oxidized thioredoxin + H2O + dCTP  (cytosol)
   Genes: mmp0227

14. ATP:nucleoside-diphosphate phosphatransferase (rxn01673_c0), EC 2.7.4.6
   ATP + dCDP ⇌ ADP + dCTP  (cytosol)
   Genes: mmp0283

15. TRDR (rxn05289_c0), EC 1.6.4.5, 1.8.1.9
   H + Oxidized thioredoxin + NADPH ⇌ Reduced thioredoxin + NADP  (cytosol)
   Genes: mmp0959

16. Ribonucleotide reductase: UTP (rxn05236_c0), EC 1.17.4.2
   Reduced thioredoxin + UTP → Oxidized thioredoxin + H2O + dUTP  (cytosol)
   Genes: mmp0227

17. UTP:ammonia ligase(ADP-forming) (rxn00412_c0), EC 6.3.4.2
   H2O + ATP + L-Glutamine + UTP → 2 H + Phosphate + ADP + CTP + L-Glutamate  (cytosol)
   Genes: mmp0893

18. P1,P4-Bis(5'-nucleosyl)-tetraphosphate nucleotidohydrolase (rxn00714_c0), EC 3.6.1.17
   H2O + UppppU → UMP + UTP  (cytosol)
   Genes: mmp0331

19. ATP:CMP phosphotransferase (rxn01219_c0), EC 2.7.4.14, 2.7.4.25
   ATP + dCMP ⇌ ADP + dCDP  (cytosol)
   Genes: mmp0626

20. (S)-Dihydroorotate:oxygen oxidoreductase (rxn01360_c0), EC 1.3.3.1, 1.3.98.1
   S-Dihydroorotate + O2 → H2O2 + Orotate  (cytosol)
   Genes: mmp0439 and mmp0919

21. Orotidine-5'-phosphate:pyrophosphate phosphoribosyltransferase (rxn01362_c0), EC 2.4.2.10
   PRPP + Orotate → PPi + Orotidylic_acid  (cytosol)
   Genes: mmp0079 or mmp1492

22. Orotidine-5'-phosphate carboxy-lyase (rxn00710_c0), EC 4.1.1.23
   H + Orotidylic_acid → CO2 + UMP  (cytosol)
   Genes: mmp0602

23. ATP:CMP phosphotransferase (rxn00364_c0), EC 2.7.4.14, 2.7.4.25
   ATP + CMP ⇌ ADP + CDP  (cytosol)
   Genes: mmp0626

24. 5-Methylcytosine aminohydrolase (rxn01025_c0), EC 3.5.4.1
   H + H2O + 5-Methylcytosine → NH3 + Thymine  (cytosol)
   Genes: mmp0869

25. (S)-Dihydroorotate amidohydrolase (rxn01465_c0), EC 3.5.2.3
   H2O + S-Dihydroorotate ⇌ H + N-Carbamoyl-L-aspartate  (cytosol)
   Genes: mmp1009

26. Carbon-dioxide:L-glutamine amido-ligase (ADP-forming, (rxn00414_c0), EC 6.3.5.5
   H2O + 2 ATP + H2CO3 + L-Glutamine → H + Phosphate + 2 ADP + L-Glutamate + Carbamoylphosphate  (cytosol)
   Genes: mmp1589 and mmp1013

27. Carbamoyl-phosphate:L-aspartate carbamoyltransferase (rxn01018_c0), EC 2.1.3.2
   L-Aspartate + Carbamoylphosphate → 2 H + Phosphate + N-Carbamoyl-L-aspartate  (cytosol)
   Genes: mmp1104 or mmp1659

28. ITP:cytidine 5'-phosphotransferase (rxn00707_c0), EC 2.7.1.48
   ITP + Cytidine ⇌ CMP + IDP  (cytosol)
   Genes: mmp0626